Porphyrin and chlorophyll metabolism in an organism or community that the file does not name
Subsystem of AAA278I18 (celawson87/reverseEcology), a genome-scale metabolic model of an organism or community that the file does not name. It holds 4 reactions and 4 genes.
The model file names no subsystems; reactions are grouped by the subsystem or pathway that their identifiers have in BiGG, VMH, KEGG or MetaCyc, so a group may be only a fragment of its pathway.

- 5-Aminolevulinate <=> L-Glutamate1-semialdehyde in the cytosol. (S)-4-Amino-5-oxopentanoate 4,5-aminomutase (EC 5.4.3.8), encoded by AAA278I18_CDS_1444.
- Farnesyldiphosphate + Heme + H2O <=> PPi + hemeO in the cytosol. Heme O synthase (EC 2.5.1.-), encoded by AAA278I18_CDS_1520.
- L-Glutamate + ATP + tRNA-Glu + H+ => L-Glutamyl-tRNA-Glu + AMP + PPi in the cytosol. L-Glutamate:tRNA(Glu) ligase (AMP-forming) (EC 6.1.1.17, 6.1.1.24), encoded by AAA278I18_CDS_1586.
- CoproporphyrinogenIII + O2 + 2 H+ <=> ProtoporphyrinogenIX + 2 CO2 + 2 H2O in the cytosol. Coproporphyrinogen:oxygen oxidoreductase(decarboxylating) (EC 1.3.3.3), encoded by AAA278I18_CDS_1594.